# Pyrimidine metabolism - Cycloclasticus sp. PY97N
KEGG pathway cyy00240
Organism: Cycloclasticus sp. PY97N (Prokaryotes > Bacteria > other Gammaproteobacteria > Cycloclasticus)
Genes are placed on KEGG's reference pathway by orthology. The organism may not use every step.
Only part of this genome's gene assignments is listed here.
Class: Metabolism > Nucleotide metabolism

Pyrimidine ribonucleotide biosynthesis, UMP => UDP/UTP,CDP/CTP (module M00052, complete in this genome)
Step 1: UMP <=> UDP. ATP + UMP <=> ADP + UDP (R00158, EC 2.7.4.22). Catalysed by uridylate kinase: CPC19_07645.
Step 2: UDP <=> UTP. ATP + UDP <=> ADP + UTP (R00156, EC 2.7.4.6). Catalysed by nucleoside-diphosphate kinase: CPC19_10015.
Step 3: UTP => CTP. ATP + UTP + Ammonia <=> ADP + Orthophosphate + CTP (R00571, EC 6.3.4.2). Catalysed by CTP synthase: pyrG (CPC19_07565). Alternatively: ATP + UTP + L-Glutamine + H2O <=> ADP + Orthophosphate + CTP + L-Glutamate (R00573, EC 6.3.4.2). Catalysed by CTP synthase: pyrG.
Step 4: CTP <=> CDP. ATP + CDP <=> ADP + CTP (R00570, EC 2.7.4.6). Catalysed by nucleoside-diphosphate kinase: CPC19_10015.

Pyrimidine deoxyribonucleotide biosynthesis, UDP => dTTP (module M00938, complete in this genome)
Step 1: UDP => dUDP. Reaction R02018.
Step 2: dUDP <=> dUTP. ATP + dUDP <=> ADP + dUTP (R02331, EC 2.7.4.6). Catalysed by nucleoside-diphosphate kinase: CPC19_10015.
Step 3: dUTP => dUMP. Reaction R02100.
Step 4: dUMP => dTMP. Reaction R02101 or R06613.
Step 5: dTMP => dTDP. ATP + dTMP <=> ADP + dTDP (R02094, EC 2.7.4.9). Catalysed by dTMP kinase: CPC19_06000.
Step 6: dTDP <=> dTTP. ATP + dTDP <=> ADP + dTTP (R02093, EC 2.7.4.6). Catalysed by nucleoside-diphosphate kinase: CPC19_10015.

Further reactions
- L-Glutamine => Carbamoyl phosphate. 2 ATP + L-Glutamine + HCO3- + H2O <=> 2 ADP + Orthophosphate + L-Glutamate + Carbamoyl phosphate (R00575, EC 6.3.5.5). Catalysed by carbamoyl-phosphate synthase large subunit: carB (CPC19_05530); carbamoyl-phosphate synthase small subunit: CPC19_05525.
- Carbamoyl phosphate => N-Carbamoyl-L-aspartate. Carbamoyl phosphate + L-Aspartate <=> Orthophosphate + N-Carbamoyl-L-aspartate (R01397, EC 2.1.3.2). Catalysed by aspartate carbamoyltransferase catalytic subunit: pyrB (CPC19_02060).
- Orotate + 5-Phospho-alpha-D-ribose 1-diphosphate <=> Orotidine 5'-phosphate. Orotidine 5'-phosphate + Diphosphate <=> Orotate + 5-Phospho-alpha-D-ribose 1-diphosphate (R01870, EC 2.4.2.10). Catalysed by orotate phosphoribosyltransferase: CPC19_03615.
- Uracil => UMP. UMP + Diphosphate <=> Uracil + 5-Phospho-alpha-D-ribose 1-diphosphate (R00966, EC 2.4.2.9). Catalysed by pyrimidine operon attenuation protein / uracil phosphoribosyltransferase: CPC19_02055.
- UMP => Uridine. UMP + H2O <=> Uridine + Orthophosphate (R00963, EC 3.1.3.5). Catalysed by 5'/3'-nucleotidase: CPC19_07520.
- dUMP => dUDP. ATP + dUMP <=> ADP + dUDP (R02098, EC 2.7.4.9). Catalysed by dTMP kinase: CPC19_06000.
- dUMP => Deoxyuridine. dUMP + H2O <=> Deoxyuridine + Orthophosphate (R02102, EC 3.1.3.5). Catalysed by 5'/3'-nucleotidase: CPC19_07520.
- dTMP => Thymidine. dTMP + H2O <=> Thymidine + Orthophosphate (R01569, EC 3.1.3.5). Catalysed by 5'/3'-nucleotidase: CPC19_07520.
- CMP => Cytidine. CMP + H2O <=> Cytidine + Orthophosphate (R00511, EC 3.1.3.5). Catalysed by 5'/3'-nucleotidase: CPC19_07520.
- dCDP <=> dCTP. ATP + dCDP <=> ADP + dCTP (R02326, EC 2.7.4.6). Catalysed by nucleoside-diphosphate kinase: CPC19_10015.
- dCMP => Deoxycytidine. dCMP + H2O <=> Deoxycytidine + Orthophosphate (R01664, EC 3.1.3.5). Catalysed by 5'/3'-nucleotidase: CPC19_07520.
- 2'-Deoxy-5-hydroxymethylcytidine-5'-diphosphate => 2'-Deoxy-5-hydroxymethylcytidine-5'-triphosphate. 2'-Deoxy-5-hydroxymethylcytidine-5'-diphosphate + ATP <=> 2'-Deoxy-5-hydroxymethylcytidine-5'-triphosphate + ADP (R00139, EC 2.7.4.6). Catalysed by nucleoside-diphosphate kinase: CPC19_10015.
- 3'-UMP => Uridine. 3'-UMP + H2O <=> Uridine + Orthophosphate (R01877, EC 3.1.3.6). Catalysed by 5'/3'-nucleotidase: CPC19_07520.
- 3'-CMP => Cytidine. 3'-CMP + H2O <=> Cytidine + Orthophosphate (R02370, EC 3.1.3.6). Catalysed by 5'/3'-nucleotidase: CPC19_07520.

Modules complete in this genome
- Pyrimidine ribonucleotide biosynthesis, UMP => UDP/UTP,CDP/CTP (M00052)
- Pyrimidine deoxyribonucleotide biosynthesis, UDP => dTTP (M00938)
